KBase model GCF_000277125.1: Peptidoglycan biosynthesis
Organism: Mycobacterium intracellulare ATCC 13950
7 reactions and 4 genes.
The model file names no subsystems; reactions are grouped by the subsystem or pathway that their identifiers have in BiGG, VMH, KEGG or MetaCyc, so a group may be only a fragment of its pathway.

1. Undecaprenyl-diphosphate phosphohydrolase, EC 3.6.1.27
   H2O + Bactoprenyl diphosphate -> Phosphate + 2 H+ + Undecaprenylphosphate  (cytosol)
   Genes: OCU_RS37975

2. UDPMurAc(oyl-L-Ala-D-gamma-Glu-L-Lys-D-Ala-D-Ala):undecaprenyl-phosphate phospho-N-acetylmuramoyl-pentapeptide-transferase, EC 2.7.8.13
   Undecaprenylphosphate + UDPMurAc(oyl-L-Ala-D-gamma-Glu-L-Lys-D-Ala-D-Ala) <-> UMP + MurAc(oyl-L-Ala-D-gamma-Glu-L-Lys-D-Ala-D-Ala)-diphospho- undecaprenol  (cytosol)
   Genes: mraY [OCU_RS36205]

3. UDP-N-acetylmuramoyl-L-alanyl-gamma-D-glutamyl-meso-2,6-diaminopimeloyl-D-alanyl-D-alanine:undecaprenyl-phosphate phospho-N-acetylmuramoyl-pentapeptide-transferase, EC 2.7.8.13
   Undecaprenylphosphate + UDP-N-acetylmuramoyl-L-alanyl-D-glutamyl-6-carboxy-L-lysyl-D-alanyl- D-alanine <-> UMP + Undecaprenyl-diphospho-N-acetylmuramoyl-L-alanyl-D-glutamyl-meso-2-6-diaminopimeloyl-D-alanyl-D-alanine  (cytosol)
   Genes: mraY [OCU_RS36205]

4. UDP-N-acetyl-D-glucosamine:undecaprenyl-diphospho-N-acetylmuramoyl-L-alanyl-gamma-D-glutamyl-meso-2,6-diaminopimeloyl-D-alanyl-D-alanine 4-beta-N-acetylglucosaminlytransferase, EC 2.4.1.227
   UDP-N-acetylglucosamine + Undecaprenyl-diphospho-N-acetylmuramoyl-L-alanyl-D-glutamyl-meso-2-6-diaminopimeloyl-D-alanyl-D-alanine <-> UDP + Undecaprenyl-diphospho-N-acetylmuramoyl--N-acetylglucosamine-L-ala-D-glu-meso-2-6-diaminopimeloyl-D-ala-D-ala  (cytosol)
   Genes: murG [OCU_RS36220]

5. Undecaprenyl-diphospho-N-acetylmuramoyl-(N-acetylglucosamine)-, EC 6.3.1.2
   ATP + NH3 + Undecaprenyl-diphospho-N-acetylmuramoyl--N-acetylglucosamine-L-ala-D-glu-meso-2-6-diaminopimeloyl-D-ala-D-ala -> ADP + Phosphate + H+ + Undecaprenyl-diphospho-N-acetylmuramoyl-(N-acetylglucosamine)-L-alanyl-D-glutaminyl-meso-2,6-diaminopimeloyl-D-alanyl-D-alanine  (cytosol)
   Genes: glnA [OCU_RS35895] and glnA [OCU_RS35865]

6. UDP-N-acetyl-D-glucosamine:N-acetyl-alpha-D-muramyl(oyl-L-Ala-gamma-D-Glu-L-Lys-D-Ala-D-Ala)-diphosphoundecaprenol 4-beta-N-acetylglucosaminlytransferase, EC 2.4.1.227
   UDP-N-acetylglucosamine + MurAc(oyl-L-Ala-D-gamma-Glu-L-Lys-D-Ala-D-Ala)-diphospho- undecaprenol <-> UDP + Undecaprenyl-diphospho-N-acetylmuramoyl-(N-acetylglucosamine)-L-alanyl-gamma-D-glutamyl-L-lysyl-D-alanyl-D-alanine  (cytosol)
   Genes: murG [OCU_RS36220]

7. Undecaprenyl-diphospho-N-acetylmuramoyl-(N-acetylglucosamine)-L-alanyl-gamma-D-glutamyl-L-lysyl-D-alanyl-D-alanine:ammonia ligase (ADP-forming), EC 6.3.5.-
   ATP + NH3 + Undecaprenyl-diphospho-N-acetylmuramoyl-(N-acetylglucosamine)-L-alanyl-gamma-D-glutamyl-L-lysyl-D-alanyl-D-alanine -> ADP + Phosphate + H+ + Undecaprenyl-diphospho-N-acetylmuramoyl-(N-acetylglucosamine)-L-alanyl-D-isoglutaminyl-L-lysyl-D-alanyl-D-alanine  (cytosol)
   Genes: glnA [OCU_RS35895] and glnA [OCU_RS35865]